One subsystem of EMBL GEMs Clostridium acetobutylicum ATCC 824, a genome-scale metabolic model of Clostridium acetobutylicum ATCC 824: 4 reactions and 1 gene.
The model file names no subsystems; reactions are grouped by the subsystem or pathway that their identifiers have in BiGG, VMH, KEGG or MetaCyc, so a group may be only a fragment of its pathway.

reaction | equation | compartment | EC | gene rule | PMID
3  nucleotidase  3  AMP | H2O + 3'-AMP → Adenosine + Phosphate | cytosol | 3.1.3.6 | NP_346993.1 | -
3  nucleotidase  3  UMP | H2O + 3'-UMP → Phosphate + Uridine | cytosol | 3.1.3.6 | NP_346993.1 | -
3  nucleotidase  3  cMP | H2O + 3'-cmp → Cytidine + Phosphate | cytosol | 3.1.3.6 | NP_346993.1 | -
3  nucleotidase  guanosine 3  phosphate | H2O + 3'-GMP → Guanosine + Phosphate | cytosol | 3.1.3.6 | NP_346993.1 | -

Subsystem: Nucleotides and nucleic acids